Organism: Escherichia coli str. K-12 substr. MG1655
Category: Metabolite Pathway / Metabolic
Propagated by homology from SMP0631089

Description
Phospholipids are membrane components in E. coli. The major phospholipids of E. coli are phosphatidylethanolamine, phosphatidylglycerol, and cardiolipin. All phospholipids contain sn-glycerol-3-phosphate esterified with fatty acids at the sn-1 and sn-2 positions. The reaction starts from a glycerone phosphate (dihydroxyacetone phosphate) produced in glycolysis. The glycerone phosphate is transformed into an sn-glycerol 3-phosphate (glycerol 3 phosphate) by NADPH-driven glycerol-3-phosphate dehydrogenase. sn-Glycerol 3-phosphate is transformed to a 1-acyl-sn-glycerol 3-phosphate (lysophosphatidic acid). This can be achieved by an sn-glycerol-3-phosphate acyltransferase that interacts either with a long-chain acyl-CoA or with an acyl-[acp]. The 1-acyl-sn-glycerol 3-phosphate is transformed into a 1,2-diacyl-sn-glycerol 3-phosphate (phosphatidic acid) through a 1-acylglycerol-3-phosphate O-acyltransferase. This compound is then converted into a CPD-diacylglycerol through a CTP phosphatidate cytididyltransferase. CPD-diacylglycerol can be transformed either into an L-1-phosphatidylserine or an L-1-phosphatidylglycerol-phosphate through a phosphatidylserine synthase or a phosphatidylglycerophosphate synthase, respectively. The L-1-phosphatidylserine transforms into L-1-phosphatidylethanolamine through a phosphatidylserine decarboxylase. On the other hand, L-1-phosphatidylglycerol-phosphate gets transformed into an L-1-phosphatidyl-glycerol through a phosphatidylglycerophosphatase. These 2 products combine to produce a cardiolipin and an ethanolamine. The L-1 phosphatidyl-glycerol can also interact with cardiolipin synthase resulting in a glycerol and a cardiolipin.

Pathway: Cardiolipin Biosynthesis CL(19:iso/18:1(9Z)/19:iso/18:1(9Z)) (SMP0672627)